Sulfur metabolism in Staphylococcus aureus (strain Newman)
Subsystem of Path2Models BMID000000141319, a genome-scale metabolic model of Staphylococcus aureus (strain Newman). It holds 6 reactions and 6 genes.
The model assigns no subsystems; reactions are grouped by the KEGG pathway of their KEGG reaction, so a group may be only a fragment of its pathway. Arrows are two-way because the pipeline did not curate directions.

1. O3-acetyl-L-serine:hydrogen-sulfide 2-amino-2-carboxyethyltransferase, EC 2.5.1.47, 2.5.1.49, 2.5.1.65, 4.2.99.8
   acetate + L-cysteine zwitterion ⇌ O-acetyl-L-serine zwitterion + hydrogen sulfide  (intracellular)
   Genes: NWMN_0060 or NWMN_0424 or NWMN_0475

2. acetyl-CoA:L-serine O-acetyltransferase, EC 2.3.1.30
   CoA + O-acetyl-L-serine zwitterion ⇌ acetyl-CoA(4-) + L-serine  (intracellular)
   Genes: NWMN_0491

3. O4-succinyl-L-homoserine:hydrogen sulfide S-(3-amino-3-carboxypropyl)transferase, EC 2.5.1.-, 2.5.1.48, 4.2.99.9
   O-succinyl-L-homoserinate(1-) + hydrogen sulfide ⇌ homocysteine zwitterion + succinate(2-)  (intracellular)
   Genes: NWMN_0351

4. hydrogen-sulfide:NADP+ oxidoreductase, EC 1.8.1.2, 1.8.2.2
   3 H2O + 3 NADP(+) + hydrogen sulfide ⇌ 3 H(+) + 3 NADPH + HSO(3)(-)  (intracellular)
   Genes: NWMN_2518

5. Hydrogen-sulfide:ferredoxin oxidoreductase, EC 1.8.7.1
   8 H(+) + 3 reduced ferredoxin + HSO(3)(-) ⇌ 3 oxidized ferredoxin + 3 H2O + hydrogen sulfide  (intracellular)
   Genes: NWMN_2518

6. hydrogen-sulfide:acceptor oxidoreductase, EC 1.8.99.1
   3 H2O + hydrogen sulfide + an oxidized electron acceptor ⇌ 6 H(+) + AH2 + HSO(3)(-)  (intracellular)
   Genes: NWMN_2518